Lactobacillus bombicola strain R-53102 (Tjmoutinho/Lactobacillus): Purine metabolism
Organism: Lactobacillus bombicola
34 reactions and 21 genes.
The model file names no subsystems; reactions are grouped by the subsystem or pathway that their identifiers have in BiGG, VMH, KEGG or MetaCyc, so a group may be only a fragment of its pathway.

1. ATP phosphohydrolase (protein-secreting), EC 3.6.1.15, 3.6.1.3, 3.6.1.5
   H2O + ATP → ADP + Phosphate + H+  (cytosol)
   Genes: 1505723_._3_._peg_._1617

2. guanosine-3',5'-bis(diphosphate) 3'-diphosphohydrolase, EC 3.1.7.2
   H2O + Guanosine 3',5'-bis(diphosphate) → PPi + GDP  (cytosol)
   Genes: 1505723_._3_._peg_._355

3. ATP:AMP phosphotransferase, EC 2.7.4.3
   ATP + AMP + H+ ⇌ 2 ADP  (cytosol)
   Genes: 1505723_._3_._peg_._721

4. ATP:deoxyguanosine 5'-phosphotransferase, EC 2.7.1.113
   ATP + Deoxyguanosine ⇌ ADP + H+ + dGMP  (cytosol)
   Genes: ((1505723_._3_._peg_._1155 or 1505723_._3_._peg_._1156) and (1505723_._3_._peg_._1155 or 1505723_._3_._peg_._1156)) or (1505723_._3_._peg_._1155 or 1505723_._3_._peg_._1156)

5. ATP:(d)GMP phosphotransferase, EC 2.7.4.12, 2.7.4.8
   ATP + H+ + dGMP ⇌ ADP + dGDP  (cytosol)
   Genes: 1505723_._3_._peg_._1392 or 1505723_._3_._peg_._1392

6. Adenosine ribohydrolase, EC 3.2.2.1, 3.2.2.7, 3.2.2.8
   H2O + Adenosine ⇌ D-Ribose + Adenine  (cytosol)
   Genes: 1505723_._3_._peg_._840

7. Xanthosine ribohydrolase, EC 3.2.2.1, 3.2.2.8
   H2O + Xanthosine ⇌ D-Ribose + XAN  (cytosol)
   Genes: 1505723_._3_._peg_._840

8. Inosine ribohydrolase, EC 3.2.2.1, 3.2.2.2, 3.2.2.8
   H2O + Inosine ⇌ D-Ribose + HYXN  (cytosol)
   Genes: 1505723_._3_._peg_._840

9. Guanosine ribohydrolase, EC 3.2.2.1, 3.2.2.8
   H2O + Guanosine ⇌ D-Ribose + Guanine  (cytosol)
   Genes: 1505723_._3_._peg_._840

10. GMP:diphosphate 5-phospho-alpha-D-ribosyltransferase, EC 2.4.2.22, 2.4.2.7, 2.4.2.8
   PRPP + Guanine → PPi + H+ + GMP  (cytosol)
   Genes: 1505723_._3_._peg_._1202

11. inosine-5'-phosphate:NADP+ oxidoreductase (aminating), EC 1.6.6.8, 1.7.1.7
   NADPH + 2 H+ + GMP → NADP + NH3 + IMP  (cytosol)
   Genes: 1505723_._3_._peg_._959

12. IMP:L-aspartate ligase (GDP-forming), EC 6.3.4.4
   GTP + L-Aspartate + IMP → Phosphate + GDP + 2 H+ + Adenylosuccinate  (cytosol)
   Genes: 1505723_._3_._peg_._958

13. N6-(1,2-dicarboxyethyl)AMP AMP-lyase (fumarate-forming), EC 4.3.2.2
   Adenylosuccinate ⇌ AMP + Fumarate  (cytosol)
   Genes: 1505723_._3_._peg_._957 or 1505723_._3_._peg_._957

14. 1-(5'-Phosphoribosyl)-5-amino-4-(N-succinocarboxamide)-imidazole AMP-lyase, EC 4.3.2.2
   SAICAR ⇌ H+ + Fumarate + AICAR  (cytosol)
   Genes: 1505723_._3_._peg_._957 or 1505723_._3_._peg_._957

15. IMP:NAD+ oxidoreductase, EC 1.1.1.205
   H2O + NAD + IMP ⇌ NADH + H+ + XMP  (cytosol)
   Genes: 1505723_._3_._peg_._621

16. Xanthosine-5'-phosphate:L-glutamine amido-ligase (AMP-forming), EC 6.3.5.2
   H2O + ATP + L-Glutamine + XMP → PPi + AMP + L-Glutamate + 3 H+ + GMP  (cytosol)

17. ATP:GMP phosphotransferase, EC 2.7.4.8
   ATP + H+ + GMP ⇌ ADP + GDP  (cytosol)
   Genes: 1505723_._3_._peg_._1392 or 1505723_._3_._peg_._1392

18. Guanine aminohydrolase, EC 3.5.4.3
   H2O + H+ + Guanine → NH3 + XAN  (cytosol)
   Genes: 1505723_._3_._peg_._622

19. XMP:pyrophosphate phosphoribosyltransferase, EC 2.4.2.22, 2.4.2.8
   PRPP + XAN → PPi + H+ + XMP  (cytosol)
   Genes: 1505723_._3_._peg_._1202 or 1505723_._3_._peg_._802

20. IMP:diphosphate phospho-D-ribosyltransferase, EC 2.4.2.8
   PRPP + HYXN → PPi + H+ + IMP  (cytosol)
   Genes: 1505723_._3_._peg_._1202

21. AMP:diphosphate phospho-D-ribosyltransferase, EC 2.4.2.7, 2.4.2.8
   PRPP + Adenine → PPi + AMP + H+  (cytosol)
   Genes: 1505723_._3_._peg_._472

22. ADPribose ribophosphohydrolase, EC 3.6.1.-, 3.6.1.13, 3.6.1.21
   H2O + ADPribose → AMP + 2 H+ + ribose-5-phosphate  (cytosol)
   Genes: 1505723_._3_._peg_._199

23. ATP:deoxyadenosine 5'-phosphotransferase, EC 2.7.1.76
   ATP + Deoxyadenosine ⇌ ADP + H+ + dAMP  (cytosol)
   Genes: (1505723_._3_._peg_._1155 or 1505723_._3_._peg_._1156) and (1505723_._3_._peg_._1155 or 1505723_._3_._peg_._1156)

24. ATP:dAMP phosphotransferase, EC 2.7.4.11, 2.7.4.3
   ATP + H+ + dAMP ⇌ ADP + dADP  (cytosol)
   Genes: 1505723_._3_._peg_._721

25. ATP:GTP 3'-diphosphotransferase, EC 2.7.6.5
   ATP + GTP ⇌ AMP + 2 H+ + Guanosine 5'-triphosphate,3'-diphosphate  (cytosol)
   Genes: 1505723_._3_._peg_._355 or 1505723_._3_._peg_._556

26. 2',3'-Cyclic AMP 3'-nucleotidohydrolase, EC 3.1.4.16
   H2O + 2',3'-Cyclic AMP → H+ + 3'-AMP  (cytosol)
   Genes: 1505723_._3_._peg_._246

27. 2',3'-Cyclic GMP 3'-nucleotidohydrolase, EC 3.1.4.16
   H2O + 2',3'-Cyclic GMP → H+ + Gp  (cytosol)
   Genes: 1505723_._3_._peg_._246

28. ATP:adenosine 5'-phosphotransferase, EC 2.7.1.20, 2.7.1.74
   ATP + Adenosine ⇌ ADP + AMP + H+  (cytosol)
   Genes: 1505723_._3_._peg_._1497

29. ATP:carbamate phosphotransferase, EC 2.7.2.2
   ATP + CO2 + NH3 ⇌ ADP + 2 H+ + Carbamoylphosphate  (cytosol)
   Genes: 1505723_._3_._peg_._1178

30. 5-Hydroxyisourate amidohydrolase, EC 3.5.2.17
   H2O + 5-Hydroxyisourate → H+ + 5-Hydroxy-2-oxo-4-ureido-2,5-dihydro-1H-imidazole-5-carboxylate  (cytosol)
   Genes: 1505723_._3_._peg_._1456

31. rxn04457
   5-Hydroxy-2-oxo-4-ureido-2,5-dihydro-1H-imidazole-5-carboxylate → CO2 + (R)-Allantoin  (cytosol)

32. Deoxyadenosine aminohydrolase, EC 3.5.4.4
   H2O + H+ + Deoxyadenosine → NH3 + Deoxyinosine  (cytosol)
   Genes: 1505723_._3_._peg_._622

33. Adenosine aminohydrolase, EC 3.5.4.4
   H2O + H+ + Adenosine → NH3 + Inosine  (cytosol)
   Genes: 1505723_._3_._peg_._622

34. 2'-Deoxyadenosine 5'-triphosphate:oxydized-thioredoxin 2'-oxidoreductase, EC 1.17.4.2
   ATP + trdrd → H2O + dATP + trdox  (cytosol)